Ascorbate and aldarate metabolism in Hyphomonas neptunium (strain ATCC 15444)
Subsystem of Path2Models BMID000000141959, a genome-scale metabolic model of Hyphomonas neptunium (strain ATCC 15444). It holds 6 reactions and 7 genes.
The model assigns no subsystems; reactions are grouped by the KEGG pathway of their KEGG reaction, so a group may be only a fragment of its pathway. Arrows are two-way because the pipeline did not curate directions.

reaction | equation | compartment | EC | gene rule | PMID
MNXR5727_i: 2,5-dioxopentanoate:NADP+ 5-oxidoreductase | H2O + NADP(+) + 2,5-dioxopentanoate ⇌ 2 H(+) + 2-oxoglutarate + NADPH | intracellular | 1.2.1.-, 1.2.1.26, 1.2.1.3 | HNE_3109 | -
MNXR5652_i: L-Gulono-1,4-lactone lactonohydrolase | H2O + L-gulono-1,4-lactone ⇌ H(+) + L-gulonate | intracellular | 3.1.1.17, 3.1.1.25 | HNE_0464 or MetaCyc_GI69_464_MONOMER | -
MNXR4588_i: L-ribulose-5-phosphate 4-epimerase | D-xylulose 5-phosphate(2-) ⇌ L-ribulose 5-phosphate(2-) | intracellular | 5.1.3.4 | MetaCyc_GI69_2421_MONOMER | -
MNXR24865_i: UDP-glucose:NAD+ 6-oxidoreductase | H2O + UDP-D-glucose(2-) + 2 NAD(+) ⇌ 3 H(+) + 2 NADH(2-) + UDP-alpha-D-glucuronate(3-) | intracellular | 1.1.1.22 | HNE_3236 or MetaCyc_GI69_3237_MONOMER | -
MNXR26808_i: L-galactose:NAD+ 1-oxidoreductase | H(+) + NADH(2-) + L-galactono-1,4-lactone ⇌ L-galactopyranose + NAD(+) | intracellular | 1.1.1.122, 1.1.1.316 | HNE_2134 | -
MNXR31570_i: D-Glucuronolactone:NAD+ oxidoreductase | 3 H(+) + NADH(2-) + D-glucarate ⇌ D-glucurono-6,3-lactone + 2 H2O + NAD(+) | intracellular | 1.2.1.3 | HNE_3109 | -